Pathway: Biosynthesis of cofactors - Pseudomonas fitomaticsae (part 1 of 2)
KEGG pathway pfit01240
Organism: Pseudomonas fitomaticsae (Prokaryotes > Bacteria > other Gammaproteobacteria > Pseudomonas)
Genes are placed on KEGG's reference pathway by orthology. The organism may not use every step.
Class: Pathway map

[Heme biosynthesis, plants and bacteria, glutamate => heme (module M00121, complete in this genome)]
1. L-Glutamate => L-Glutamyl-tRNA(Glu). tRNA(Glu) + L-Glutamate + ATP <=> L-Glutamyl-tRNA(Glu) + Diphosphate + AMP (R05578, EC 6.1.1.17). Catalysed by glutamyl-tRNA synthetase: KJY40_10770.
2. L-Glutamyl-tRNA(Glu) => (S)-4-Amino-5-oxopentanoate. L-Glutamyl-tRNA(Glu) + NADPH + H+ <=> (S)-4-Amino-5-oxopentanoate + tRNA(Glu) + NADP+ (R04109, EC 1.2.1.70). Catalysed by glutamyl-tRNA reductase: hemA (KJY40_25410).
3. (S)-4-Amino-5-oxopentanoate => 5-Aminolevulinate. 5-Aminolevulinate <=> (S)-4-Amino-5-oxopentanoate (R02272, EC 5.4.3.8). Catalysed by glutamate-1-semialdehyde 2,1-aminomutase: hemL (KJY40_26485).
4. 5-Aminolevulinate => Porphobilinogen. 2 5-Aminolevulinate <=> Porphobilinogen + 2 H2O (R00036, EC 4.2.1.24). Catalysed by porphobilinogen synthase: hemB (KJY40_19355), hemB (KJY40_29230).
5. Porphobilinogen => Hydroxymethylbilane. 4 Porphobilinogen + H2O <=> Hydroxymethylbilane + 4 Ammonia (R00084, EC 2.5.1.61). Catalysed by hydroxymethylbilane synthase: hemC (KJY40_29340).
6. Hydroxymethylbilane => Uroporphyrinogen III. Hydroxymethylbilane <=> Uroporphyrinogen III + H2O (R03165, EC 4.2.1.75). Catalysed by uroporphyrinogen-III synthase: KJY40_29335.
7. Uroporphyrinogen III => Coproporphyrinogen III. Uroporphyrinogen III <=> Coproporphyrinogen III + 4 CO2 (R03197, EC 4.1.1.37). Catalysed by uroporphyrinogen decarboxylase: hemE (KJY40_03045).
8. Coproporphyrinogen III => Protoporphyrinogen IX. Coproporphyrinogen III + Oxygen <=> Protoporphyrinogen IX + 2 CO2 + 2 H2O (R03220, EC 1.3.3.3). Catalysed by coproporphyrinogen III oxidase: hemF (KJY40_01100). Alternatively: Coproporphyrinogen III + 2 S-Adenosyl-L-methionine <=> Protoporphyrinogen IX + 2 CO2 + 2 L-Methionine + 2 5'-Deoxyadenosine (R06895, EC 1.3.98.3). Catalysed by oxygen-independent coproporphyrinogen III oxidase: hemN (KJY40_10430).
9. Protoporphyrinogen IX => Protoporphyrin. Protoporphyrinogen IX + 3 Acceptor <=> Protoporphyrin + 3 Reduced acceptor (R12605, EC 1.3.99.-). Catalysed by protoporphyrinogen IX oxidase: hemJ (KJY40_27365).
10. Protoporphyrin => Heme. Protoporphyrin + Fe2+ <=> Heme + 2 H+ (R00310, EC 4.98.1.1). Catalysed by protoporphyrin/coproporphyrin ferrochelatase: hemH (KJY40_25315).

[Cobalamin biosynthesis, cobyrinate a,c-diamide => cobalamin (module M00122, complete in this genome)]
1. Cob(II)yrinate a,c diamide => Adenosyl cobyrinate a,c diamide. 2 ATP + 2 Cob(II)yrinate a,c diamide + [Reduced NADPH---hemoprotein reductase] <=> 2 Triphosphate + 2 Adenosyl cobyrinate a,c diamide + [Oxidized NADPH---hemoprotein reductase] (R12184, EC 2.5.1.17). Catalysed by cob(I)alamin adenosyltransferase: KJY40_23730; cob(I)alamin adenosyltransferase: cobO (KJY40_09540).
2. Adenosyl cobyrinate a,c diamide => Adenosyl cobyrinate hexaamide. Adenosyl cobyrinate a,c diamide + 4 L-Glutamine + 4 ATP + 4 H2O <=> Adenosyl cobyrinate hexaamide + 4 L-Glutamate + 4 Orthophosphate + 4 ADP (R05225, EC 6.3.5.10). Catalysed by adenosylcobyric acid synthase: KJY40_09565.
3. Adenosyl cobyrinate hexaamide => Adenosyl cobinamide. ATP + Adenosyl cobyrinate hexaamide + (R)-1-Aminopropan-2-ol <=> ADP + Orthophosphate + Adenosyl cobinamide (R07302, EC 6.3.1.10). Catalysed by cobalamin biosynthesis protein CobC: KJY40_09560; adenosylcobinamide-phosphate synthase: KJY40_09555.
4. Adenosyl cobinamide => Adenosyl cobinamide phosphate. Adenosyl cobinamide + ATP <=> Adenosyl cobinamide phosphate + ADP (R05221, EC 2.7.1.156). Catalysed by adenosylcobinamide kinase / adenosylcobinamide-phosphate guanylyltransferase: cobU (KJY40_09570). Alternatively: Adenosyl cobinamide + GTP <=> Adenosyl cobinamide phosphate + GDP (R06558, EC 2.7.1.156). Catalysed by adenosylcobinamide kinase / adenosylcobinamide-phosphate guanylyltransferase: cobU.
* Alternative to steps 3-4: Adenosyl cobyrinate hexaamide => Adenosyl cobinamide phosphate. Adenosyl cobyrinate hexaamide + D-1-Aminopropan-2-ol O-phosphate + ATP <=> Adenosyl cobinamide phosphate + ADP + Orthophosphate (R06529, EC 6.3.1.10). Catalysed by cobalamin biosynthesis protein CobC: KJY40_09560; adenosylcobinamide-phosphate synthase: KJY40_09555.
5. Adenosyl cobinamide phosphate => Adenosine-GDP-cobinamide. Adenosyl cobinamide phosphate + GTP <=> Adenosine-GDP-cobinamide + Diphosphate (R05222, EC 2.7.7.62). Catalysed by adenosylcobinamide kinase / adenosylcobinamide-phosphate guanylyltransferase: cobU.
6. New starting compound: Dimethylbenzimidazole => N1-(5-Phospho-alpha-D-ribosyl)-5,6-dimethylbenzimidazole. Nicotinate D-ribonucleotide + Dimethylbenzimidazole <=> Nicotinate + N1-(5-Phospho-alpha-D-ribosyl)-5,6-dimethylbenzimidazole + H+ (R04148, EC 2.4.2.21). Catalysed by nicotinate-nucleotide--dimethylbenzimidazole phosphoribosyltransferase: cobT (KJY40_09575).
7. N1-(5-Phospho-alpha-D-ribosyl)-5,6-dimethylbenzimidazole => alpha-Ribazole. N1-(5-Phospho-alpha-D-ribosyl)-5,6-dimethylbenzimidazole + H2O <=> alpha-Ribazole + Orthophosphate (R04594, EC 3.1.3.73). Catalysed by alpha-ribazole phosphatase: KJY40_09580.
8. Adenosine-GDP-cobinamide + alpha-Ribazole => Cobamide coenzyme. Cobamide coenzyme + GMP <=> Adenosine-GDP-cobinamide + alpha-Ribazole (R05223, EC 2.7.8.26). Catalysed by adenosylcobinamide-GDP ribazoletransferase: KJY40_09585.

[Pimeloyl-ACP biosynthesis, BioC-BioH pathway, malonyl-ACP => pimeloyl-ACP (module M00572, complete in this genome)]
1. Malonyl-[acyl-carrier protein] => Malonyl-[acp] methyl ester. S-Adenosyl-L-methionine + Malonyl-[acyl-carrier protein] <=> S-Adenosyl-L-homocysteine + Malonyl-[acp] methyl ester (R09543, EC 2.1.1.197). Catalysed by malonyl-CoA O-methyltransferase: bioC (KJY40_27755).
2. Malonyl-[acp] methyl ester => 3-Ketoglutaryl-[acp] methyl ester. Malonyl-[acp] methyl ester + Malonyl-[acyl-carrier protein] <=> 3-Ketoglutaryl-[acp] methyl ester + CO2 + Acyl-carrier protein (R10115, EC 2.3.1.179, 2.3.1.41). Catalysed by 3-oxoacyl-[acyl-carrier-protein] synthase I: KJY40_03120, fabB (KJY40_22685); 3-oxoacyl-[acyl-carrier-protein] synthase II: KJY40_03105, fabF (KJY40_20900), fabF (KJY40_21695).
3. 3-Ketoglutaryl-[acp] methyl ester => 3-Hydroxyglutaryl-[acp] methyl ester. 3-Ketoglutaryl-[acp] methyl ester + NADPH + H+ <=> 3-Hydroxyglutaryl-[acp] methyl ester + NADP+ (R10116, EC 1.1.1.100). Catalysed by 3-oxoacyl-[acyl-carrier protein] reductase: KJY40_03110, KJY40_04365, KJY40_10125, fabG (KJY40_21705), KJY40_24150.
4. 3-Hydroxyglutaryl-[acp] methyl ester => Enoylglutaryl-[acp] methyl ester. 3-Hydroxyglutaryl-[acp] methyl ester <=> Enoylglutaryl-[acp] methyl ester + H2O (R10117, EC 4.2.1.59). Catalysed by 3-hydroxyacyl-[acyl-carrier-protein] dehydratase: fabZ (KJY40_06740).
5. Enoylglutaryl-[acp] methyl ester => Glutaryl-[acp] methyl ester. Enoylglutaryl-[acp] methyl ester + NADPH + H+ <=> Glutaryl-[acp] methyl ester + NADP+ (R10118, EC 1.3.1.10). Catalysed by enoyl-[acyl-carrier protein] reductase I: KJY40_12715.
6. Glutaryl-[acp] methyl ester => 3-Ketopimeloyl-[acp] methyl ester. Glutaryl-[acp] methyl ester + Malonyl-[acyl-carrier protein] <=> 3-Ketopimeloyl-[acp] methyl ester + CO2 + Acyl-carrier protein (R10119, EC 2.3.1.179, 2.3.1.41). Catalysed by 3-oxoacyl-[acyl-carrier-protein] synthase I: KJY40_03120, fabB; 3-oxoacyl-[acyl-carrier-protein] synthase II: KJY40_03105, fabF.
7. 3-Ketopimeloyl-[acp] methyl ester => 3-Hydroxypimeloyl-[acp] methyl ester. 3-Ketopimeloyl-[acp] methyl ester + NADPH + H+ <=> 3-Hydroxypimeloyl-[acp] methyl ester + NADP+ (R10120, EC 1.1.1.100). Catalysed by 3-oxoacyl-[acyl-carrier protein] reductase: KJY40_03110, KJY40_04365, KJY40_10125, fabG, KJY40_24150.
8. 3-Hydroxypimeloyl-[acp] methyl ester => Enoylpimeloyl-[acp] methyl ester. 3-Hydroxypimeloyl-[acp] methyl ester <=> Enoylpimeloyl-[acp] methyl ester + H2O (R10121, EC 4.2.1.59). Catalysed by 3-hydroxyacyl-[acyl-carrier-protein] dehydratase: fabZ.
9. Enoylpimeloyl-[acp] methyl ester => Pimeloyl-[acyl-carrier protein] methyl ester. Enoylpimeloyl-[acp] methyl ester + NADPH + H+ <=> Pimeloyl-[acyl-carrier protein] methyl ester + NADP+ (R10122, EC 1.3.1.10). Catalysed by enoyl-[acyl-carrier protein] reductase I: KJY40_12715.
10. Pimeloyl-[acyl-carrier protein] methyl ester => Pimeloyl-[acyl-carrier protein]. Pimeloyl-[acyl-carrier protein] methyl ester + H2O <=> Pimeloyl-[acyl-carrier protein] + Methanol (R09725, EC 3.1.1.85). Catalysed by pimeloyl-[acyl-carrier protein] methyl ester esterase: KJY40_27760.

[Riboflavin biosynthesis, plants and bacteria, GTP => riboflavin/FMN/FAD (module M00125, complete in this genome)]
1. GTP => 2,5-Diamino-6-(5-phospho-D-ribosylamino)pyrimidin-4(3H)-one. GTP + 4 H2O <=> Formate + 2,5-Diamino-6-(5-phospho-D-ribosylamino)pyrimidin-4(3H)-one + 2 Orthophosphate (R00425, EC 3.5.4.25). Catalysed by GTP cyclohydrolase II: ribA (KJY40_26845); 3,4-dihydroxy 2-butanone 4-phosphate synthase / GTP cyclohydrolase II: KJY40_16935, KJY40_26875.
2. 2,5-Diamino-6-(5-phospho-D-ribosylamino)pyrimidin-4(3H)-one => 5-Amino-6-(5'-phosphoribosylamino)uracil. 2,5-Diamino-6-(5-phospho-D-ribosylamino)pyrimidin-4(3H)-one + H2O <=> 5-Amino-6-(5'-phosphoribosylamino)uracil + Ammonia (R03459, EC 3.5.4.26). Catalysed by diaminohydroxyphosphoribosylaminopyrimidine deaminase / 5-amino-6-(5-phosphoribosylamino)uracil reductase: ribD (KJY40_26885).
3. 5-Amino-6-(5'-phosphoribosylamino)uracil => 5-Amino-6-(5'-phospho-D-ribitylamino)uracil. 5-Amino-6-(5'-phospho-D-ribitylamino)uracil + NADP+ <=> 5-Amino-6-(5'-phosphoribosylamino)uracil + NADPH + H+ (R03458, EC 1.1.1.193). Catalysed by diaminohydroxyphosphoribosylaminopyrimidine deaminase / 5-amino-6-(5-phosphoribosylamino)uracil reductase: ribD.
4. 5-Amino-6-(5'-phospho-D-ribitylamino)uracil => 5-Amino-6-(1-D-ribitylamino)uracil. 5-Amino-6-(5'-phospho-D-ribitylamino)uracil + H2O <=> 5-Amino-6-(1-D-ribitylamino)uracil + Orthophosphate (R07280, EC 3.1.3.104). Catalysed by FMN hydrolase / 5-amino-6-(5-phospho-D-ribitylamino)uracil phosphatase: KJY40_29420.
5. New starting compound: D-Ribulose 5-phosphate => L-3,4-Dihydroxybutan-2-one 4-phosphate. D-Ribulose 5-phosphate <=> L-3,4-Dihydroxybutan-2-one 4-phosphate + Formate (R07281, EC 4.1.99.12). Catalysed by 3,4-dihydroxy 2-butanone 4-phosphate synthase / GTP cyclohydrolase II: KJY40_16935, KJY40_26875.
6. 5-Amino-6-(1-D-ribitylamino)uracil + L-3,4-Dihydroxybutan-2-one 4-phosphate => 6,7-Dimethyl-8-(D-ribityl)lumazine. 5-Amino-6-(1-D-ribitylamino)uracil + L-3,4-Dihydroxybutan-2-one 4-phosphate <=> 6,7-Dimethyl-8-(D-ribityl)lumazine + 2 H2O + Orthophosphate (R04457, EC 2.5.1.78). Catalysed by 6,7-dimethyl-8-ribityllumazine synthase: KJY40_23000, ribE (KJY40_26870).
7. 6,7-Dimethyl-8-(D-ribityl)lumazine => Riboflavin. 2 6,7-Dimethyl-8-(D-ribityl)lumazine <=> Riboflavin + 5-Amino-6-(1-D-ribitylamino)uracil (R00066, EC 2.5.1.9). Catalysed by riboflavin synthase: KJY40_26880.
8. Riboflavin => FMN. ATP + Riboflavin <=> ADP + FMN (R00549, EC 2.7.1.26). Catalysed by riboflavin kinase / FMN adenylyltransferase: ribF (KJY40_26010).
9. FMN => FAD. ATP + FMN <=> Diphosphate + FAD (R00161, EC 2.7.7.2). Catalysed by riboflavin kinase / FMN adenylyltransferase: ribF.

[Ubiquinone biosynthesis, prokaryotes, chorismate (+ polyprenyl-PP) => ubiquinol (module M00117, complete in this genome)]
1. Chorismate <=> 4-Hydroxybenzoate. 4-Hydroxybenzoate + Pyruvate <=> Chorismate (R01302, EC 4.1.3.40). Catalysed by chorismate lyase: KJY40_00410, KJY40_04660.
2. 4-Hydroxybenzoate + all-trans-Polyprenyl diphosphate => 4-Hydroxy-3-polyprenylbenzoate. all-trans-Polyprenyl diphosphate + 4-Hydroxybenzoate <=> 4-Hydroxy-3-polyprenylbenzoate + Diphosphate (R05000, EC 2.5.1.39). Catalysed by 4-hydroxybenzoate polyprenyltransferase: ubiA (KJY40_00415).
3. 4-Hydroxy-3-polyprenylbenzoate => 2-Polyprenylphenol. 2-Polyprenylphenol + CO2 <=> 4-Hydroxy-3-polyprenylbenzoate (R04985, EC 4.1.1.98). Catalysed by 4-hydroxy-3-polyprenylbenzoate decarboxylase: ubiD (KJY40_29175); flavin prenyltransferase: ubiX (KJY40_26685).
4. 2-Polyprenylphenol => 2-Polyprenyl-6-hydroxyphenol. 2-Polyprenylphenol + NADPH + H+ + Oxygen <=> 2-Polyprenyl-6-hydroxyphenol + NADP+ + H2O (R08768, EC 1.14.13.240). Catalysed by 2-polyprenylphenol 6-hydroxylase: KJY40_29090.
5. 2-Polyprenyl-6-hydroxyphenol => 2-Polyprenyl-6-methoxyphenol. 2-Polyprenyl-6-hydroxyphenol + S-Adenosyl-L-methionine <=> 2-Polyprenyl-6-methoxyphenol + S-Adenosyl-L-homocysteine (R08769, EC 2.1.1.222). Catalysed by 2-polyprenyl-6-hydroxyphenyl methylase / 3-demethylubiquinone-9 3-methyltransferase: ubiG (KJY40_21060).
6. 2-Polyprenyl-6-methoxyphenol => 2-Methoxy-6-all-trans-polyprenyl-1,4-benzoquinol. 2-Polyprenyl-6-methoxyphenol + Oxygen <=> 2-Methoxy-6-all-trans-polyprenyl-1,4-benzoquinol + H2O (R12658, EC 1.14.13.-). Catalysed by 2-octaprenyl-6-methoxyphenol hydroxylase: ubiH (KJY40_29100).
7. 2-Methoxy-6-all-trans-polyprenyl-1,4-benzoquinol => 5-Methoxy-2-methyl-3-(all-trans-polyprenyl)benzene-1,4-diol. S-Adenosyl-L-methionine + 2-Methoxy-6-all-trans-polyprenyl-1,4-benzoquinol <=> S-Adenosyl-L-homocysteine + 5-Methoxy-2-methyl-3-(all-trans-polyprenyl)benzene-1,4-diol (R09737, EC 2.1.1.201). Catalysed by demethylmenaquinone methyltransferase / 2-methoxy-6-polyprenyl-1,4-benzoquinol methylase: ubiE (KJY40_02905).
8. 5-Methoxy-2-methyl-3-(all-trans-polyprenyl)benzene-1,4-diol => 3-Demethylubiquinol. 5-Methoxy-2-methyl-3-(all-trans-polyprenyl)benzene-1,4-diol + Reduced acceptor + Oxygen <=> 3-Demethylubiquinol + Acceptor + H2O (R12067, EC 1.14.99.60). Catalysed by 3-demethoxyubiquinol 3-hydroxylase: coq7 (KJY40_27390).
9. 3-Demethylubiquinol => Ubiquinol. S-Adenosyl-L-methionine + 3-Demethylubiquinol <=> S-Adenosyl-L-homocysteine + Ubiquinol (R12657, EC 2.1.1.64). Catalysed by 2-polyprenyl-6-hydroxyphenyl methylase / 3-demethylubiquinone-9 3-methyltransferase: ubiG.

[Siroheme biosynthesis, glutamyl-tRNA => siroheme (module M00846, complete in this genome)]
1. L-Glutamyl-tRNA(Glu) => (S)-4-Amino-5-oxopentanoate. Reaction R04109 (hemA), as in step 2 of module M00121.
2. (S)-4-Amino-5-oxopentanoate => 5-Aminolevulinate. Reaction R02272 (hemL), as in step 3 of module M00121.
3. 5-Aminolevulinate => Porphobilinogen. Reaction R00036 (hemB), as in step 4 of module M00121.
4. Porphobilinogen => Hydroxymethylbilane. Reaction R00084 (hemC), as in step 5 of module M00121.
5. Hydroxymethylbilane => Uroporphyrinogen III. Reaction R03165 (KJY40_29335), as in step 6 of module M00121.
6. Uroporphyrinogen III => Precorrin 2. 2 S-Adenosyl-L-methionine + Uroporphyrinogen III <=> 2 S-Adenosyl-L-homocysteine + Precorrin 2 (R03194, EC 2.1.1.107). Catalysed by uroporphyrin-III C-methyltransferase / precorrin-2 dehydrogenase / sirohydrochlorin ferrochelatase: cysG (KJY40_18480); uroporphyrin-III C-methyltransferase: cobA (KJY40_10250); uroporphyrin-III C-methyltransferase: KJY40_29330.
7. Precorrin 2 => Sirohydrochlorin. Precorrin 2 + NAD+ <=> Sirohydrochlorin + NADH + H+ (R03947, EC 1.3.1.76). Catalysed by uroporphyrin-III C-methyltransferase / precorrin-2 dehydrogenase / sirohydrochlorin ferrochelatase: cysG.
8. Sirohydrochlorin => Siroheme. Siroheme + 2 H+ <=> Fe2+ + Sirohydrochlorin (R02864, EC 4.99.1.4). Catalysed by uroporphyrin-III C-methyltransferase / precorrin-2 dehydrogenase / sirohydrochlorin ferrochelatase: cysG.

[Tetrahydrofolate biosynthesis, GTP => THF (module M00126, complete in this genome)]
1. GTP => Formamidopyrimidine nucleoside triphosphate. GTP + H2O <=> Formamidopyrimidine nucleoside triphosphate (R00428, EC 3.5.4.16). Catalysed by GTP cyclohydrolase IA: folE (KJY40_05605), folE (KJY40_09925); GTP cyclohydrolase IB: KJY40_00700.
2. Formamidopyrimidine nucleoside triphosphate => 2,5-Diaminopyrimidine nucleoside triphosphate. Formamidopyrimidine nucleoside triphosphate + H2O <=> 2,5-Diaminopyrimidine nucleoside triphosphate + Formate (R05046, EC 3.5.4.16). Catalysed by GTP cyclohydrolase IA: folE; GTP cyclohydrolase IB: KJY40_00700.
3. 2,5-Diaminopyrimidine nucleoside triphosphate <=> 2,5-Diamino-6-(5'-triphosphoryl-3',4'-trihydroxy-2'-oxopentyl)-amino-4-oxopyrimidine (R05048, EC 3.5.4.16). Catalysed by GTP cyclohydrolase IA: folE; GTP cyclohydrolase IB: KJY40_00700.
4. 2,5-Diamino-6-(5'-triphosphoryl-3',4'-trihydroxy-2'-oxopentyl)-amino-4-oxopyrimidine => 7,8-Dihydroneopterin 3'-triphosphate. 7,8-Dihydroneopterin 3'-triphosphate + H2O <=> 2,5-Diamino-6-(5'-triphosphoryl-3',4'-trihydroxy-2'-oxopentyl)-amino-4-oxopyrimidine (R04639, EC 3.5.4.16). Catalysed by GTP cyclohydrolase IA: folE; GTP cyclohydrolase IB: KJY40_00700.
5. 7,8-Dihydroneopterin 3'-triphosphate => Dihydroneopterin phosphate. Reaction R04638. No gene is listed for this step.
6. Dihydroneopterin phosphate => 7,8-Dihydroneopterin. Reaction R04621. No gene is listed for this step.
* Alternative to steps 5-6: 7,8-Dihydroneopterin 3'-triphosphate => 7,8-Dihydroneopterin. 7,8-Dihydroneopterin 3'-triphosphate + 3 H2O <=> 7,8-Dihydroneopterin + 3 Orthophosphate (R04620, EC 3.1.3.1). Catalysed by alkaline phosphatase D: KJY40_03300, KJY40_05120.
7. 7,8-Dihydroneopterin => 6-(Hydroxymethyl)-7,8-dihydropterin. 7,8-Dihydroneopterin <=> Glycolaldehyde + 6-(Hydroxymethyl)-7,8-dihydropterin (R03504, EC 4.1.2.25). Catalysed by 7,8-dihydroneopterin aldolase/epimerase/oxygenase: folB (KJY40_27565).
8. 6-(Hydroxymethyl)-7,8-dihydropterin => 6-Hydroxymethyl-7,8-dihydropterin diphosphate. ATP + 6-(Hydroxymethyl)-7,8-dihydropterin <=> AMP + 6-Hydroxymethyl-7,8-dihydropterin diphosphate (R03503, EC 2.7.6.3). Catalysed by 2-amino-4-hydroxy-6-hydroxymethyldihydropteridine diphosphokinase: folK (KJY40_25775), folK (KJY40_27560).
9. From the product of step 7: 6-(Hydroxymethyl)-7,8-dihydropterin => Dihydropteroate. 6-(Hydroxymethyl)-7,8-dihydropterin + 4-Aminobenzoate <=> Dihydropteroate + H2O (R03066, EC 2.5.1.15). Catalysed by dihydropteroate synthase: folP (KJY40_04985).
10. From the product of step 8: 6-Hydroxymethyl-7,8-dihydropterin diphosphate => Dihydropteroate. 6-Hydroxymethyl-7,8-dihydropterin diphosphate + 4-Aminobenzoate <=> Diphosphate + Dihydropteroate (R03067, EC 2.5.1.15). Catalysed by dihydropteroate synthase: folP.
11. Dihydropteroate => Dihydrofolate. ATP + Dihydropteroate + L-Glutamate <=> ADP + Orthophosphate + Dihydrofolate (R02237, EC 6.3.2.12, 6.3.2.17). Catalysed by dihydrofolate synthase / folylpolyglutamate synthase: folC (KJY40_10895).
12. Dihydrofolate <=> Tetrahydrofolate. Tetrahydrofolate + NAD+ <=> Dihydrofolate + NADH + H+ (R00936, EC 1.5.1.3). Catalysed by dihydrofolate reductase: KJY40_28745. Alternatively: Tetrahydrofolate + NADP+ <=> Dihydrofolate + NADPH + H+ (R00939, EC 1.5.1.3). Catalysed by dihydrofolate reductase: KJY40_28745.

[Pyridoxal phosphate biosynthesis, erythrose-4P => pyridoxal-P (module M00124, complete in this genome)]
1. D-Erythrose 4-phosphate <=> 4-Phospho-D-erythronate. D-Erythrose 4-phosphate + NAD+ + H2O <=> 4-Phospho-D-erythronate + NADH + H+ (R01825, EC 1.2.1.72). Catalysed by D-erythrose 4-phosphate dehydrogenase: epd (KJY40_28270).
2. 4-Phospho-D-erythronate <=> 2-Oxo-3-hydroxy-4-phosphobutanoate. 4-Phospho-D-erythronate + NAD+ <=> 2-Oxo-3-hydroxy-4-phosphobutanoate + NADH + H+ (R04210, EC 1.1.1.290). Catalysed by erythronate-4-phosphate dehydrogenase: pdxB (KJY40_20015).
3. 2-Oxo-3-hydroxy-4-phosphobutanoate <=> O-Phospho-4-hydroxy-L-threonine. O-Phospho-4-hydroxy-L-threonine + 2-Oxoglutarate <=> 2-Oxo-3-hydroxy-4-phosphobutanoate + L-Glutamate (R05085, EC 2.6.1.52). Catalysed by phosphoserine aminotransferase: serC (KJY40_21040).
4. O-Phospho-4-hydroxy-L-threonine => 2-Amino-3-oxo-4-phosphonooxybutyrate. O-Phospho-4-hydroxy-L-threonine + NAD+ <=> 2-Amino-3-oxo-4-phosphonooxybutyrate + NADH + H+ (R05681, EC 1.1.1.262). Catalysed by 4-hydroxythreonine-4-phosphate dehydrogenase: pdxA (KJY40_27515).
5. 2-Amino-3-oxo-4-phosphonooxybutyrate => 3-Amino-2-oxopropyl phosphate. 2-Amino-3-oxo-4-phosphonooxybutyrate <=> 3-Amino-2-oxopropyl phosphate + CO2 (R07406, EC 1.1.1.262). Catalysed by 4-hydroxythreonine-4-phosphate dehydrogenase: pdxA.
6. 3-Amino-2-oxopropyl phosphate => Pyridoxine phosphate. 3-Amino-2-oxopropyl phosphate + 1-Deoxy-D-xylulose 5-phosphate <=> Pyridoxine phosphate + Orthophosphate + 2 H2O (R05838, EC 2.6.99.2). Catalysed by pyridoxine 5-phosphate synthase: pdxJ (KJY40_06130).
7. Pyridoxine phosphate => Pyridoxal phosphate. Pyridoxine phosphate + Oxygen <=> Hydrogen peroxide + Pyridoxal phosphate (R00278, EC 1.4.3.5). Catalysed by pyridoxamine 5'-phosphate oxidase: pdxH (KJY40_07340).

[Pyrimidine ribonucleotide biosynthesis, UMP => UDP/UTP,CDP/CTP (module M00052, complete in this genome)]
1. UMP <=> UDP. ATP + UMP <=> ADP + UDP (R00158, EC 2.7.4.22). Catalysed by uridylate kinase: pyrH (KJY40_06695).
2. UDP <=> UTP. ATP + UDP <=> ADP + UTP (R00156, EC 2.7.4.6). Catalysed by nucleoside-diphosphate kinase: ndk (KJY40_24675).
3. UTP => CTP. ATP + UTP + Ammonia <=> ADP + Orthophosphate + CTP (R00571, EC 6.3.4.2). Catalysed by CTP synthase: KJY40_06775. Alternatively: ATP + UTP + L-Glutamine + H2O <=> ADP + Orthophosphate + CTP + L-Glutamate (R00573, EC 6.3.4.2). Catalysed by CTP synthase: KJY40_06775.
4. CTP <=> CDP. ATP + CDP <=> ADP + CTP (R00570, EC 2.7.4.6). Catalysed by nucleoside-diphosphate kinase: ndk.

[NAD biosynthesis, aspartate => quinolinate => NAD (module M00115, complete in this genome)]
1. L-Aspartate => Iminoaspartate. L-Aspartate + Oxygen <=> Iminoaspartate + Hydrogen peroxide (R00481, EC 1.4.3.16). Catalysed by L-aspartate oxidase: nadB (KJY40_07970).
2. Iminoaspartate => Quinolinate. Quinolinate + 2 H2O + Orthophosphate <=> Iminoaspartate + Glycerone phosphate (R04292, EC 2.5.1.72). Catalysed by quinolinate synthase: nadA (KJY40_23590).
3. Quinolinate => Nicotinate D-ribonucleotide. Nicotinate D-ribonucleotide + Diphosphate + CO2 <=> Quinolinate + 5-Phospho-alpha-D-ribose 1-diphosphate (R03348, EC 2.4.2.19). Catalysed by nicotinate-nucleotide pyrophosphorylase (carboxylating): KJY40_05065.
4. Nicotinate D-ribonucleotide => Deamino-NAD+. ATP + Nicotinate D-ribonucleotide <=> Diphosphate + Deamino-NAD+ (R03005, EC 2.7.7.18). Catalysed by nicotinate-nucleotide adenylyltransferase: nadD (KJY40_26615).
5. Deamino-NAD+ => NAD+. ATP + Deamino-NAD+ + Ammonia <=> AMP + Diphosphate + NAD+ (R00189, EC 6.3.1.5). Catalysed by NAD+ synthase: nadE (KJY40_03805).

[Coenzyme A biosynthesis, pantothenate => CoA (module M00120, complete in this genome)]
1. Pantothenate => D-4'-Phosphopantothenate. ATP + Pantothenate <=> ADP + D-4'-Phosphopantothenate (R03018, EC 2.7.1.33). Catalysed by type III pantothenate kinase: KJY40_27305.
2. D-4'-Phosphopantothenate => (R)-4'-Phosphopantothenoyl-L-cysteine. CTP + D-4'-Phosphopantothenate + L-Cysteine <=> CMP + Diphosphate + (R)-4'-Phosphopantothenoyl-L-cysteine (R04231, EC 6.3.2.5). Catalysed by phosphopantothenoylcysteine decarboxylase / phosphopantothenate---cysteine ligase: coaBC (KJY40_00110).
3. (R)-4'-Phosphopantothenoyl-L-cysteine => Pantetheine 4'-phosphate. (R)-4'-Phosphopantothenoyl-L-cysteine <=> Pantetheine 4'-phosphate + CO2 (R03269, EC 4.1.1.36). Catalysed by phosphopantothenoylcysteine decarboxylase / phosphopantothenate---cysteine ligase: coaBC.
4. Pantetheine 4'-phosphate => Dephospho-CoA. ATP + Pantetheine 4'-phosphate <=> Diphosphate + Dephospho-CoA (R03035, EC 2.7.7.3). Catalysed by pantetheine-phosphate adenylyltransferase: coaD (KJY40_28685).
5. Dephospho-CoA => CoA. ATP + Dephospho-CoA <=> ADP + CoA (R00130, EC 2.7.1.24). Catalysed by dephospho-CoA kinase: coaE (KJY40_25840).

[Biotin biosynthesis, pimeloyl-ACP/CoA => biotin (module M00123, complete in this genome)]
1. Pimeloyl-[acyl-carrier protein] => 8-Amino-7-oxononanoate. Pimeloyl-[acyl-carrier protein] + L-Alanine <=> 8-Amino-7-oxononanoate + Acyl-carrier protein + CO2 (R10124, EC 2.3.1.47). Catalysed by 8-amino-7-oxononanoate synthase: bioF (KJY40_27765).
2. New starting compound: Pimeloyl-CoA => 8-Amino-7-oxononanoate. Pimeloyl-CoA + L-Alanine <=> 8-Amino-7-oxononanoate + CoA + CO2 (R03210, EC 2.3.1.47). Catalysed by 8-amino-7-oxononanoate synthase: bioF.
3. 8-Amino-7-oxononanoate => 7,8-Diaminononanoate. S-Adenosyl-L-methionine + 8-Amino-7-oxononanoate <=> S-Adenosyl-4-methylthio-2-oxobutanoate + 7,8-Diaminononanoate (R03231, EC 2.6.1.62). Catalysed by adenosylmethionine---8-amino-7-oxononanoate aminotransferase: KJY40_28375.
4. 7,8-Diaminononanoate => Dethiobiotin. ATP + 7,8-Diaminononanoate + CO2 <=> ADP + Orthophosphate + Dethiobiotin (R03182, EC 6.3.3.3). Catalysed by dethiobiotin synthetase: bioD (KJY40_27750).
